Starch and sucrose metabolism in Arabidopsis thaliana
Subsystem of model (SysBioInra/RBApy), a genome-scale metabolic model of Arabidopsis thaliana. It holds 42 reactions and 100 genes.

- Maltose_c + H2O_c -> 2 alpha-D-Glucose_c in the cytosol. glycosyl hydrolase family 31, located in endomembrane system (EC 3.2.1.20), encoded by AT3G45940 or AT5G11720 or RSW3 [AT5G63840].
- ATP_c + alpha-D-Glucose_c -> ADP_c + alpha-D-Glucose 6-phosphate_c in the cytosol. hexokinase, putative (EC 2.7.1.2), encoded by HXK3 [AT1G47840] or HXK2 [AT2G19860] or HXK1 [AT4G29130] or HKL3 [AT4G37840].
- D-Glucose 1-phosphate <-> alpha-D-Glucose 6-phosphate_c in the cytosol. phosphoglucomutase, cytoplasmic, putative / glucose phosphomutase, putative (EC 5.4.2.5), no gene assigned.
- UDP-glucose + alpha-D-Glucose 6-phosphate_c -> UDP + alpha,alpha'-Trehalose 6-phosphate in the cytosol. glycosyl transferase family 20 protein / trehalose-phosphatase family protein (EC 2.4.1.15), encoded by TPS7 [AT1G06410] or TPS2 [AT1G16980] or TPS3 [AT1G17000] or TPS1 [AT1G78580] or TPS4 [AT4G27550].
- alpha,alpha'-Trehalose 6-phosphate + H2O_c -> alpha,alpha-Trehalose + Orthophosphate_c in the cytosol. glycosyl transferase family 20 protein / trehalose-phosphatase family protein (EC 2.4.1.15), encoded by TPS7 [AT1G06410] or TPS2 [AT1G16980] or TPS3 [AT1G17000] or TPS1 [AT1G78580] or TPS4 [AT4G27550].
- alpha,alpha-Trehalose + H2O_c -> 2 D-Glucose in the cytosol. glycosyl hydrolase family protein 37 / trehalase, putative (EC 3.2.1.28), encoded by TRE1 [AT4G24040].
- alpha-D-Glucose 6-phosphate_c <-> beta-D-Fructose 6-phosphate in the cytosol. glucose-6-phosphate isomerase, putative (EC 5.3.1.9), encoded by PGI1 [AT4G24620] or AT5G42740.
- UDP-glucose + beta-D-Fructose 6-phosphate -> UDP + Sucrose 6-phosphate in the cytosol. sucrose-phosphate synthase, putative (EC 2.4.1.14), encoded by SPS1F [AT5G20280].
- Sucrose 6-phosphate + H2O_c -> beta-D-Fructose_c + alpha-D-Glucose 6-phosphate_c in the cytosol. beta-fructosidase (BFRUCT4) / beta-fructofuranosidase / invertase, vacuolar (EC 3.2.1.26), encoded by ATBETAFRUCT4 [AT1G12240] or AT1G62660 or cwINV4 [AT2G36190] or ATBFRUCT1 [AT3G13790].
- ATP_c + beta-D-Fructose_c -> ADP_c + beta-D-Fructose 6-phosphate in the cytosol. pfkB-type carbohydrate kinase family protein (EC 2.7.1.1, 2.7.1.4), encoded by AT1G06030 or HXK3 [AT1G47840] or AT1G66430 or HXK2 [AT2G19860] or AT2G31390 or AT3G59480 or AT4G10260 or HXK1 [AT4G29130] or HKL3 [AT4G37840] or AT5G51830.
- Sucrose 6-phosphate + H2O_c -> Sucrose_c + Orthophosphate_c in the cytosol. Sucrose-6-phosphate phosphohydrolase (EC 3.1.3.24), no gene assigned.
- Sucrose_c + H2O_c -> beta-D-Fructose_c + alpha-D-Glucose_c in the cytosol. beta-fructosidase (BFRUCT4) / beta-fructofuranosidase / invertase, vacuolar (EC 3.2.1.48), no gene assigned.
- UDP-glucose + D-Fructose <-> UDP + Sucrose_c in the cytosol. sucrose synthase, putative / sucrose-UDP glucosyltransferase, putative (EC 2.4.1.13), encoded by SUS4 [AT3G43190] or SUS1 [AT5G20830] or SUS2 [AT5G49190].
- Pectin + H2O_c -> Methanol + Pectate in the cytosol. pectinesterase family protein (EC 3.1.1.11), encoded by AT1G11590 or PME2 [AT1G53830] or AT2G45220 or VGDH1 [AT2G47030] or AT3G43270 or AT5G04970 or AT5G19730 or AT5G49180.
- Pectate + H2O_c -> D-Galacturonate + Pectate in the cytosol. exopolygalacturonase / galacturan 1,4-alpha-galacturonidase (PGA3) / pectinase (EC 3.2.1.15, 3.2.1.67), encoded by PGA4 [AT1G02790] or AT3G07850 or AT3G15720 or AT3G59850 or AT5G14650 or AT5G17200.
- D-Glucoside + H2O_c -> ROH + alpha-D-Glucose_c in the cytosol. glycosyl hydrolase family 3 protein (EC 3.2.1.21), encoded by BXL2 [AT1G02640] or BGLU40 [AT1G26560] or BGLU15 [AT2G44450] or BGLU17 [AT2G44480] or BGLU44 [AT3G18080] or AT3G47000 or AT3G47050 or BGLU12 [AT5G42260] or BGLU13 [AT5G44640].
- Maltose_c -> Amylose + Glucose in the cytosol. glycoside hydrolase family 77 protein, located in cytosol (EC 2.4.1.25), encoded by DPE2 [AT2G40840] or DPE1 [AT5G64860].
- Dextrin + H2O_c -> 2 alpha-D-Glucose_c in the cytosol. glucoamylase (EC 3.2.1.10), no gene assigned.
- NAD+ + H2O_c -> AMP_c + Nicotinamide D-ribonucleotide in the cytosol. NAD+ phosphohydrolase (EC 3.1.4.1, 3.6.1.9), no gene assigned.
- Cellobiose + H2O_c -> 2 beta-D-Glucose in the cytosol. glycosyl hydrolase family 3 protein (EC 3.2.1.21), encoded by BXL2 [AT1G02640] or BGLU40 [AT1G26560] or BGLU15 [AT2G44450] or BGLU17 [AT2G44480] or BGLU44 [AT3G18080] or AT3G47000 or AT3G47050 or BGLU12 [AT5G42260] or BGLU13 [AT5G44640].
- Maltose_p + H2O_p -> 2 alpha-D-Glucose_p in the plastid. alpha-xylosidase, putative; located in endomembrane system (EC 3.2.1.20), encoded by AT3G45940 or AT5G11720 or RSW3 [AT5G63840].
- UDP-glucose + H2O_c + 2 NAD+ -> UDP-glucuronate + 2 NADH + H+_c in the cytosol. UDP-glucose 6-dehydrogenase, putative (EC 1.1.1.22), encoded by UGD1 [AT1G26570] or UGD2 [AT3G29360] or UGD3 [AT5G15490] or UDG4 [AT5G39320].
- UDP-glucuronate -> UDP-D-xylose + CO2_c in the cytosol. UDP-glucuronate decarboxylase (EC 4.1.1.35), no gene assigned.
- UDP-D-xylose -> UDP + 1,4-beta-D-Xylan in the cytosol. 1,4-beta-D-xylan synthase (EC 2.4.2.24), no gene assigned.
- 1,4-beta-D-Xylan + H2O_c -> D-Xylose_c in the cytosol. xylan 1,4-beta-xylosidase (EC 3.2.1.37), no gene assigned.
- UTP_c + D-Glucose 1-phosphate -> Pyrophosphate_c + UDP-glucose in the cytosol. UDP-glucose pyrophosphorylase (EC 2.7.7.9), encoded by UGP2 [AT5G17310].
- ATP_c + D-Glucose 1-phosphate <-> Pyrophosphate_c + ADP-glucose in the cytosol. glucose-1-phosphate adenylyltransferase, putative / ADP-glucose pyrophosphorylase, putative (APS2) (EC 2.7.7.27), encoded by APS2 [AT1G05610] or APL2 [AT1G27680] or APL3 [AT4G39210] or APL1 [AT5G19220] or ADG1 [AT5G48300].
- ADP-glucose + H2O_c -> AMP_c + D-Glucose 1-phosphate in the cytosol. ADP-sugar diphosphatase (EC 3.6.1.21), encoded by NF.
- UDP-glucose -> UDP + Cellulose_c in the cytosol. cellulose synthase (EC 2.4.1.12), encoded by CESA9 [AT2G21770] or CESA10 [AT2G25540] or IRX1 [AT4G18780] or CESA1 [AT4G32410] or CESA2 [AT4G39350] or CEV1 [AT5G05170] or CESA5 [AT5G09870] or IRX3 [AT5G17420] or CESA4 [AT5G44030] or CESA6 [AT5G64740].
- 2 Cellulose_c + H2O_c -> Cellobiose in the cytosol. glycosyl hydrolase family 9 protein (EC 3.2.1.91), no gene assigned.
- Cellulose_c + H2O_c -> beta-D-Glucose in the cytosol. glycosyl hydrolase family 3 protein (EC 3.2.1.21), encoded by BXL2 [AT1G02640] or BGLU40 [AT1G26560] or BGLU15 [AT2G44450] or BGLU17 [AT2G44480] or BGLU44 [AT3G18080] or AT3G47000 or AT3G47050 or BGLU12 [AT5G42260] or BGLU13 [AT5G44640].
- 1,3-beta-D-Glucan + H2O_c -> D-Glucose + 1,3-beta-D-Glucan in the cytosol. glycosyl hydrolase family 17 protein (EC 3.2.1.39), encoded by BGL2 [AT3G57260].
- ATP_p + D-Glucose 1-phosphate <-> Pyrophosphate_p + ADP-glucose in the plastid. glucose-1-phosphate adenylyltransferase, putative / ADP-glucose pyrophosphorylase, putative (APS2) (EC 2.7.7.27), encoded by APS2 [AT1G05610] or APL2 [AT1G27680] or APL3 [AT4G39210] or APL1 [AT5G19220] or ADG1 [AT5G48300].
- ADP-glucose -> ADP_p + Amylose in the plastid. starch synthase (EC 2.4.1.21), no gene assigned.
- 2 Amylose -> Starch_p in the plastid. 1,4-alpha-glucan branching enzyme / starch branching enzyme class II (SBE2-1) (EC 2.4.1.18), encoded by SBE2.1 [AT2G36390] or SBE2.2 [AT5G03650].
- Starch_p + H2O_p -> Dextrin + H2O_p in the plastid. alpha-amylase, AMY3, putative / 1,4-alpha-D-glucan glucanohydrolase, putative (EC 3.2.1.1), encoded by AMY1 [AT4G25000].
- Starch_p -> Maltose_p in the plastid. [matodextrin has been excluded, C unbalanced]beta-amylase (BMY1) / 1,4-alpha-D-glucan maltohydrolase (EC 3.2.1.2), encoded by CT-BMY [AT4G17090].
- Maltose_p -> Amylose + Glucose in the plastid. glycosyl hydrolase family 77 (4-alpha-glucanotransferase); DPE1, chloroplastic (EC 2.4.1.25), encoded by DPE2 [AT2G40840] or DPE1 [AT5G64860].
- Amylose + Orthophosphate_p -> D-Glucose 1-phosphate in the plastid. glucan phosphorylase, putative (EC 2.4.1.1), encoded by PHS1 [AT3G29320] or PHS2 [AT3G46970].
- D-Glucose 1-phosphate <-> alpha-D-Glucose 6-phosphate_p in the plastid. phosphoglucomutase, cytoplasmic, putative / glucose phosphomutase, putative (EC 5.4.2.5), no gene assigned.
- alpha-D-Glucose 6-phosphate_p <-> beta-D-Fructose 6-phosphate in the plastid. glucose-6-phosphate isomerase, putative (EC 5.3.1.9), encoded by PGI1 [AT4G24620] or AT5G42740.
- Isomaltose + ATP_c + H2O_c -> Isomaltose + Orthophosphate_c + ADP_c in the cytosol. RuvB DNA helicase-related protein (EC 3.6.1.-), encoded by UVH6 [AT1G03190] or emb2411 [AT1G08840] or RECQ4A [AT1G10930] or emb1507 [AT1G20960] or AT1G27880 or RECQL2 [AT1G31360] or FANCM [AT1G35530] or emb1688 [AT1G67440] or AT1G79890 or AT2G01440 or CHR5 [AT2G13370] or AT2G33730 or RAD54 [AT3G19210] or LOS4 [AT3G53110] or XPB2 [AT5G41360] or AT5G51280 or AT5G61140 or AT5G67630.

Genes: TRE1, BXL2, BGLU40, BGLU15, BGLU17, BGLU44, AT3G47000, AT3G47050, BGLU12, BGLU13, AT3G45940, AT5G11720, RSW3, UGD1, UGD2, UGD3, UDG4, UGP2, BGL2, SPS1F, SUS4, SUS1, SUS2, APS2, APL2, APL3, APL1, ADG1, UVH6, emb2411, RECQ4A, emb1507, AT1G27880, RECQL2, FANCM, emb1688, AT1G79890, AT2G01440, CHR5, AT2G33730, RAD54, LOS4, XPB2, AT5G51280, AT5G61140, AT5G67630, HXK3, HXK2, HXK1, HKL3, PGA4, AT3G07850, AT3G15720, AT3G59850, AT5G14650, AT5G17200, AMY1, SBE2.1, SBE2.2, PHS1, PHS2, CT-BMY, AT1G11590, PME2, AT2G45220, VGDH1, AT3G43270, AT5G04970, AT5G19730, AT5G49180, TPS7, TPS2, TPS3, TPS1, TPS4, PGI1, AT5G42740, AT1G06030, AT1G66430, AT2G31390, AT3G59480, AT4G10260, AT5G51830, ATBETAFRUCT4, AT1G62660, cwINV4, ATBFRUCT1, DPE2, DPE1, CESA9, CESA10, IRX1, CESA1, CESA2, CEV1, CESA5, IRX3, CESA4, CESA6, NF